Terpenoid backbone biosynthesis in Streptococcus parasanguinis FW213
Subsystem of Path2Models BMID000000142549, a genome-scale metabolic model of Streptococcus parasanguinis FW213. It holds 11 reactions and 8 genes.
The model assigns no subsystems; reactions are grouped by the KEGG pathway of their KEGG reaction, so a group may be only a fragment of its pathway. Arrows are two-way because the pipeline did not curate directions.

1. acetyl-CoA:acetoacetyl-CoA C-acetyltransferase (thioester-hydrolysing, carboxymethyl-forming), EC 2.3.3.10, 4.1.3.5
   H(+) + CoA + (3S)-3-hydroxy-3-methylglutaryl-CoA(5-) ⇌ acetoacetyl-CoA(4-) + H2O + acetyl-CoA(4-)  (intracellular)
   Genes: Spaf_1821
   KEGG R01978

2. (R)-Mevalonate:NAD+ oxidoreductase (CoA-acetylating), EC 1.1.1.88
   2 H(+) + 2 NADH(2-) + (3S)-3-hydroxy-3-methylglutaryl-CoA(5-) ⇌ CoA + (R)-mevalonate + 2 NAD(+)  (intracellular)
   Genes: Spaf_1822
   KEGG R02081

3. ATP:(R)-mevalonate 5-phosphotransferase, EC 2.7.1.36
   H(+) + (R)-5-phosphonatomevalonate(3-) + ADP ⇌ ATP + (R)-mevalonate  (intracellular)
   Genes: Spaf_1828
   KEGG R02245

4. (R)-Mevalonate:NADP+ oxidoreductase (CoA acylating), EC 1.1.1.34
   2 H(+) + (3S)-3-hydroxy-3-methylglutaryl-CoA(5-) + 2 NADPH ⇌ CoA + (R)-mevalonate + 2 NADP(+)  (intracellular)
   Genes: Spaf_1822
   KEGG R02082

5. Isopentenyl-diphosphate delta3-delta2-isomerase, EC 5.3.3.2
   Dimethylallyl diphosphate ⇌ Isopentenyl diphosphate  (intracellular)
   Genes: Spaf_1825
   KEGG R01123

6. ATP:(R)-5-diphosphomevalonate carboxy-lyase (adding ATP; isopentenyl-diphosphate-forming), EC 4.1.1.33
   H(+) + CO(2) + ADP + Isopentenyl diphosphate + phosphate ⇌ ATP + (R)-Mevalonate-5-diphosphate  (intracellular)
   Genes: Spaf_1827
   KEGG R01121

7. ATP:(R)-5-phosphomevalonate phosphotransferase, EC 2.7.4.2
   (R)-Mevalonate-5-diphosphate + ADP ⇌ H(+) + ATP + (R)-5-phosphonatomevalonate(3-)  (intracellular)
   Genes: Spaf_1826
   KEGG R03245

8. GPPSYN-RXN, EC 2.5.1.1, 2.5.1.10, 2.5.1.29
   Dimethylallyl diphosphate + Isopentenyl diphosphate ⇌ Geranyl diphosphate + diphosphate(3-)  (intracellular)
   Genes: Spaf_0609
   KEGG R01658

9. Geranyl-diphosphate:isopentenyl-diphosphate geranyltrans-transferase, EC 2.5.1.1, 2.5.1.10, 2.5.1.29
   Geranyl diphosphate + Isopentenyl diphosphate ⇌ diphosphate(3-) + Farnesyl diphosphate  (intracellular)
   Genes: Spaf_0609
   KEGG R02003

10. (2E,6E)-farnesyl-diphosphate:isopentenyl-diphosphate cistransferase (adding 8 isopentenyl units), EC 2.5.1.31
   Farnesyl diphosphate + 8 Isopentenyl diphosphate ⇌ 8 diphosphate(3-) + Undecaprenyl diphosphate  (intracellular)
   Genes: Spaf_0391
   KEGG R06447

11. trans,trans-Farnesyl-diphosphate:isopentenyl-diphosphate farnesyltranstransferase, EC 2.5.1.29
   Farnesyl diphosphate + Isopentenyl diphosphate ⇌ diphosphate(3-) + Geranylgeranyl diphosphate  (intracellular)
   Genes: Spaf_0609
   KEGG R02061

Genes: Spaf_1821, Spaf_1828, Spaf_1822, Spaf_1825, Spaf_1827, Spaf_1826, Spaf_0609, Spaf_0391